One subsystem of Rhodosporidium toruloides-GEM_v1.3.0 (ranaabarghout/kinGEMs), a genome-scale metabolic model of Rhodotorula toruloides NP11: 24 reactions and 28 genes.
The model file names no subsystems; reactions are grouped by the subsystem or pathway that their identifiers have in BiGG, VMH, KEGG or MetaCyc, so a group may be only a fragment of its pathway.

- ATP + D-galactose → ADP + alpha-D-galactose 1-phosphate + H+ in the cytoplasm. galactokinase (EC 2.7.1.6), encoded by RHTO_05737. Included by getModelFromHomology
- alpha-D-galactose 1-phosphate + H+ + UTP → diphosphate + UDP-D-galactose in the cytoplasm. galactose-1-phosphate uridylyltransferase (EC 2.7.7.12), encoded by RHTO_06405. Included by getModelFromHomology
- alpha-D-galactose 1-phosphate + UDP-D-glucose → D-glucose 1-phosphate + UDP-D-galactose in the cytoplasm. UDPglucose--hexose-1-phosphate uridylyltransferase (EC 2.7.7.12), encoded by RHTO_06405. Included by getModelFromHomology
- D-glucose 1-phosphate + H+ + UTP → diphosphate + UDP-D-glucose in the cytoplasm. UTP-glucose-1-phosphate uridylyltransferase (EC 2.7.7.9), encoded by RHTO_06551. Included by getModelFromHomology
- UDP-D-glucose → UDP-D-galactose in the cytoplasm. UDPglucose 4-epimerase (EC 5.1.3.2, 5.1.3.3), encoded by RHTO_00391. Included by getModelFromHomology
- ATP + D-fructose → ADP + D-fructose 6-phosphate + H+ in the cytoplasm. hexokinase (D-fructose:ATP) (EC 2.7.1.1), encoded by RHTO_06072 or RHTO_06870. Included by getModelFromHomology
- D-fructose 6-phosphate + L-glutamine → alpha-D-glucosamine 6-phosphate + L-glutamate in the cytoplasm. glutamine-fructose-6-phosphate transaminase (EC 2.6.1.16), encoded by RHTO_02328 or RHTO_02329. Included by getModelFromHomology
- acetyl-CoA + alpha-D-glucosamine 6-phosphate → CoA + H+ + N-acetyl-D-glucosamine 6-phosphate in the cytoplasm. N-acetylglucosamine-6-phosphate synthase (EC 2.3.1.4), encoded by RHTO_04876. Included by getModelFromHomology
- N-acetyl-D-glucosamine 6-phosphate → N-acetyl-alpha-D-glucosamine 1-phosphate in the cytoplasm. phosphoacetylglucosamine mutase (EC 5.4.2.3), encoded by RHTO_01639. Included by getModelFromHomology
- H+ + N-acetyl-alpha-D-glucosamine 1-phosphate + UTP → diphosphate + UDP-N-acetyl-alpha-D-glucosamine in the cytoplasm. UDP-N-acetylglucosamine diphosphorylase (EC 2.7.7.23), encoded by RHTO_00287. Included by getModelFromHomology
- UDP-N-acetyl-alpha-D-glucosamine → chitin + H+ + UDP in the cytoplasm. chitin synthase (EC 2.4.1.16), encoded by RHTO_00133 or RHTO_00456 or RHTO_02459 or RHTO_03900 or RHTO_03942 or RHTO_06603 or RHTO_07316 or RHTO_07980. Included by getModelFromHomology
- chitin [cytoplasm] + H2O [cytoplasm] → acetate [cytoplasm] + chitosan [cell envelope] + H+ [cytoplasm]. chitin deacetylase (EC 3.5.1.41), encoded by RHTO_07259. Included by getModelFromHomology
- ATP + D-glucose → ADP + D-glucose 6-phosphate + H+ in the cytoplasm. hexokinase (D-glucose:ATP) (EC 2.7.1.1, 2.7.1.2), encoded by RHTO_06072 or RHTO_06870. Included by getModelFromHomology
- D-glucose 6-phosphate → D-fructose 6-phosphate in the cytoplasm. glucose-6-phosphate isomerase (EC 5.3.1.9), encoded by RHTO_04058. Included by getModelFromHomology
- D-glucose 6-phosphate → D-glucose 1-phosphate in the cytoplasm. phosphoglucomutase (EC 5.4.2.2), encoded by RHTO_07820. Included by getModelFromHomology
- ATP + D-mannose → ADP + D-mannose 6-phosphate + H+ in the cytoplasm. hexokinase (D-mannose:ATP) (EC 2.7.1.1), encoded by RHTO_06072 or RHTO_06870. Included by getModelFromHomology
- D-mannose 6-phosphate → D-fructose 6-phosphate in the cytoplasm. mannose-6-phosphate isomerase (EC 5.3.1.8), encoded by RHTO_04622. Included by getModelFromHomology
- D-mannose 1-phosphate + GTP + H+ → diphosphate + GDP-alpha-D-mannose in the cytoplasm. mannose-1-phosphate guanylyltransferase (EC 2.7.7.13), encoded by RHTO_02463. Included by getModelFromHomology
- alpha-D-glucosamine 1-phosphate → alpha-D-glucosamine 6-phosphate in the cytoplasm. phosphoglucosamine mutase (EC 5.4.2.3), encoded by RHTO_01639. Included by getModelFromHomology
- D-mannose 1-phosphate → D-mannose 6-phosphate in the cytoplasm. phosphomannomutase (EC 5.4.2.8), encoded by RHTO_04193. Included by getModelFromHomology
- alpha-D-ribose 1-phosphate(2-) → ribose-5-phosphate in the cytoplasm. phosphopentomutase (EC 5.4.2.2, 5.4.2.7), encoded by RHTO_01766 or RHTO_07820. Included by getModelFromHomology
- NADH + 2 Ferricytochrome b5 → H+ + NAD + 2 Ferrocytochrome b5 in the endoplasmic reticulum. NADH:ferricytochrome-b5 oxidoreductase (EC 1.6.2.2), encoded by RHTO_06231 or RHTO_06455. Included by getModelFromHomology
- NADH + 2 Ferricytochrome b5 → H+ + NAD + 2 Ferrocytochrome b5 in the mitochondrion. NADH-cytochrome b5 reductase 1 (EC 1.6.2.2) (Microsomal cytochrome b reductase) (P35), encoded by RHTO_06231 or RHTO_06455. Included by getModelFromHomology
- D-glucosamine + ATP → ADP + alpha-D-glucosamine 6-phosphate + H+ in the cytoplasm. ATP:D-glucosamine 6-phosphotransferase (EC 2.7.1.1), encoded by RHTO_06072 or RHTO_06870. Included by getModelFromHomology

Genes: RHTO_07259, RHTO_00133, RHTO_00456, RHTO_02459, RHTO_03900, RHTO_03942, RHTO_06603, RHTO_07316, RHTO_07980, RHTO_05737, RHTO_06405, RHTO_04058, RHTO_02328, RHTO_02329, RHTO_06072, RHTO_06870, RHTO_02463, RHTO_04622, RHTO_04876, RHTO_01639, RHTO_07820, RHTO_04193, RHTO_01766, RHTO_00287, RHTO_00391, RHTO_06551, RHTO_06231, RHTO_06455

Subsystem: Amino sugar and nucleotide sugar metabolism